Two-component system - Moraxella catarrhalis BBH18
KEGG pathway mct02020
Organism: Moraxella catarrhalis BBH18 (Prokaryotes > Bacteria > other Gammaproteobacteria > Moraxella)
Derived from the reference map by orthology, which does not show that the pathway is active here.
Class: Environmental Information Processing > Signal transduction

Two-component signal transduction systems enable bacteria to sense, respond, and adapt to changes in their environment or in their intracellular state. Each two-component system consists of a sensor protein-histidine kinase (HK) and a response regulator (RR). In the prototypical two-component pathway, the sensor HK phosphorylates its own conserved His residue in response to a signal(s) in the environment. Subsequently, the phosphoryl group of HK is transferred onto a specific Asp residue on the RR. The activated RR can then effect changes in cellular physiology, often by regulating gene expression. Two-component pathways thus often enable cells to sense and respond to stimuli by inducing changes in transcription.

## Interactions and regulation (reference wiring, genes placed by orthology)
Orthophosphate is linked to phoR (relation type not given).
phoR activates phoB by phosphorylation.
Nitrate/Nitrite is linked to narX (relation type not given).
narX activates narL by phosphorylation.
narL induces expression of narG, narH and narI.
Potassium cation is linked to MCR_0387 [envZ] (relation type not given).
MCR_0387 [envZ] activates ompR by phosphorylation.
MCR_0386 [rstB] activates MCR_0385 [rstA] by phosphorylation.
csrA induces expression of MCR_0156 [barA].
MCR_0156 [barA] activates MCR_1062 [uvrY] by phosphorylation.

## Genes
narG (MCR_0746): nitrate reductase alpha subunit NarG [K00370; EC 1.7.5.1, 1.7.99.-]
narH (MCR_0747): nitrate reductase beta subunit NarH [K00371; EC 1.7.5.1, 1.7.99.-]
narI (MCR_0749): nitrate reductase gamma subunit NarI [K00374; EC 1.7.5.1, 1.7.99.-]
ccoN (MCR_1323): cytochrome c oxidase cbb3-type subunit I [K00404; EC 7.1.1.9]
ccoO (MCR_1322): cytochrome c oxidase cbb3-type subunit II [K00405]
ccoP (MCR_1320): cytochrome c oxidase cbb3-type subunit III [K00406]
ccoQ (MCR_1321): cytochrome c oxidase cbb3-type subunit IV [K00407]
qcrA (MCR_1355): ubiquinol-cytochrome c reductase iron-sulfur subunit [K00411; EC 7.1.1.8]
MCR_1356: ubiquinol-cytochrome c reductase cytochrome b subunit [K00412]
cyt1 (MCR_1357): ubiquinol-cytochrome c reductase cytochrome c1 subunit [K00413]
MCR_0554: cytochrome bd-I ubiquinol oxidase subunit X [K00424; EC 7.1.1.7]
cydA (MCR_0552): cytochrome bd ubiquinol oxidase subunit I [K00425; EC 7.1.1.7]
cydB (MCR_0553): cytochrome bd ubiquinol oxidase subunit II [K00426; EC 7.1.1.7]
MCR_0459: putative 3-ketoacyl-CoA thiolase FadI [K00626; EC 2.3.1.9]
glnD (MCR_1523): [protein-PII] uridylyltransferase [K00990; EC 2.7.7.59]
glnA (MCR_1090): glutamine synthetase type I [K01915; EC 6.3.1.2]
pstS (MCR_1734): phosphate ABC transporter substrate binding protein PstS [K02040]
dnaA (MCR_0002): chromosomal replication initiator protein DnaA [K02313]
pilA (MCR_0392): type IV pilus assembly protein PilA [K02650]
csrA (MCR_0583): carbon storage regulator [K03563]
phoR (MCR_1729): two-component system, OmpR family, phosphate regulon sensor histidine kinase PhoR [K07636; EC 2.7.13.3]
MCR_0387: two-component system, OmpR family, osmolarity sensor histidine kinase EnvZ [K07638; EC 2.7.13.3]
MCR_0386: two-component system, OmpR family, sensor histidine kinase RstB [K07639; EC 2.7.13.3]
phoB (MCR_1730): two-component system, OmpR family, phosphate regulon response regulator PhoB [K07657]
ompR (MCR_0060): two-component system, OmpR family, phosphate regulon response regulator OmpR [K07659]
MCR_0385: two-component system, OmpR family, response regulator RstA [K07661]
narX (MCR_0764): two-component system, NarL family, nitrate/nitrite sensor histidine kinase NarX [K07673; EC 2.7.13.3]
MCR_0156: two-component system, NarL family, sensor histidine kinase BarA [K07678; EC 2.7.13.3]
narL (MCR_0763): two-component system, NarL family, nitrate/nitrite response regulator NarL [K07684]
MCR_1062: two-component system, NarL family, invasion response regulator UvrY [K07689]
crp (MCR_0099): cyclic nucleotide-binding protein [K10914]
MCR_0975: putative RND family drug transporter [K12340]
MCR_0728: low molecular weight protein-tyrosine phosphatase [K25307; EC 3.1.3.48]
